AGORA2 Escherichia coli ARS4 2123: Beta-alanine metabolism
Organism: Escherichia coli ARS4 2123
8 reactions and 19 genes.

1. Aminobutyraldehyde Dehydrogenase, EC 1.2.1.-, 1.2.1.19, 1.2.1.3
   4-Aminobutanal + H2O + NAD+ => 4-Aminobutanoate + 2 H+ + NADH  (cytosol)
   Genes: (WP_001065565.1 or WP_001075684.1 or WP_000153502.1 or WP_000183978.1 or WP_000115968.1) or ECARS42123_RS14975 or (ECARS42123_RS05415 or WP_000799946.1 or WP_001289173.1) or ECARS42123_RS15105

2. 4-Aminobutyraldehyde:nad[c]+ oxidoreductase, EC 1.2.1.3
   4-Aminobutanal + H2O + NADP+ <=> 4-Aminobutanoate + 2 H+ + NADPH  (cytosol)
   Genes: WP_001075684.1 or WP_001065565.1 or WP_000115968.1 or WP_000183978.1 or WP_000153502.1

3. Aspartate 1-Decarboxylase, EC 4.1.1.11, 4.1.1.15
   L-aspartate + H+ => beta-alanine + CO2  (cytosol)
   Genes: 1005563.3.166.peg

4. beta-Alanyl-N(pai)-methyl-L-histidine hydrolase
   Anserine + H2O <=> 3-Methylhistidine + beta-alanine  (cytosol)
   Genes: WP_000444540.1

5. N-(D-1-carboxyethyl)-beta-alanine:NAD+ oxidoreductase(beta-alanine-forming)
   beta-Alanopine + H2O + NAD+ <=> beta-alanine + H+ + NADH + Pyruvate  (cytosol)
   Genes: WP_000624375.1 or ECARS42123_RS22505

6. N-Acetyl-beta-alanine amidohydrolase
   H2O + N-Acetyl-beta-alanine <=> Acetate + beta-alanine  (cytosol)
   Genes: ECARS42123_RS19775 or WP_000271165.1 or WP_001346706.1

7. beta-Alanyl-CoA cmmonia-lyase
   beta-Alanyl-CoA <=> H+ + Ammonium + acryloyl-CoA(4-)  (cytosol)
   Genes: WP_001230079.1 or ECARS42123_RS02765

8. Beta-Aminopropion Aldehyde:NAD+ Oxidoreductase
   beta-Aminopropion aldehyde + H2O + NAD+ => beta-alanine + 2 H+ + NADH  (cytosol)
   Genes: (WP_001065565.1 or WP_001075684.1 or WP_000153502.1 or WP_000115968.1 or WP_000183978.1) or ECARS42123_RS15105